One subsystem of RBC-GEM (akey7/blood-storage-in-silico), a genome-scale metabolic model of an organism or community that the file does not name: 35 reactions and 34 genes.

1. Phosphatidylinositol (PI) phospholipase C, EC 3.1.4.11
   H2O + PI => 1,2-diacylglycerol (DG) + H+ + inositol-1-phosphate  (cytosol)
   Genes: PLCB2 or PLCB3 or PLCG1

2. 1D-myo-Inositol 1-phosphate phosphohydrolase, EC 3.1.3.25
   H2O + inositol-1-phosphate => inositol + Orthophosphate  (cytosol)
   Genes: IMPA1 or IMPA2

3. Phosphatidylinositol (PI) 4-kinase, EC 2.7.1.67
   ATP + PI => ADP + H+ + PIP[4']  (cytosol)
   Genes: PI4KA or P4K2A [PI4K2A]

4. Phosphatidylinositol-4-phosphate (PIP[4']) phospholipase C, EC 3.1.4.11
   H2O + PIP[4'] => 1,2-diacylglycerol (DG) + H+ + 1D-myo-inositol-1,4-bisphosphate  (cytosol)
   Genes: PLCB2 or PLCB3 or PLCG1

5. 1D-myo-Inositol 1,4-bisphosphate 1-phosphohydrolase
   H2O + 1D-myo-inositol-1,4-bisphosphate => 1D-myo-inositol-4-phosphate + Orthophosphate  (cytosol)
   Genes: MINP1 [MINPP1] or IMPA1 or IMPA2 or BPNT1

6. 1D-myo-Inositol 4-phosphate phosphohydrolase, EC 3.1.3.25
   H2O + 1D-myo-inositol-4-phosphate => inositol + Orthophosphate  (cytosol)
   Genes: IMPA1 or IMPA2

7. 1D-myo-Inositol 1,4-bisphosphate 4-phosphohydrolase
   H2O + 1D-myo-inositol-1,4-bisphosphate => inositol-1-phosphate + Orthophosphate  (cytosol)
   Genes: MINP1 [MINPP1] or IMPA1 or IMPA2

8. Phosphatidylinositol 4-phosphate (PIP[4']) 5-kinase, EC 2.7.1.68
   ATP + PIP[4'] => ADP + H+ + PIP2[4',5']  (cytosol)
   Genes: PI51A [PIP5K1A] or PI51C [PIP5K1C]

9. Phosphatidylinositol-4,5-bisphosphate (PIP2[4',5']) 5-phosphatase, EC 3.1.3.36
   H2O + PIP2[4',5'] => PIP[4'] + Orthophosphate  (cytosol)
   Genes: SYNJ1 or I5P2 [INPP5B] or SHIP1 [INPP5D] or FIG4

10. Phosphatidylinositol 4-phosphate (PIP[4']) 4-phosphatase, EC 3.1.3.-
   H2O + PIP[4'] => PI + Orthophosphate  (cytosol)
   Genes: SYNJ1 or SAC1 [SACM1L]

11. Phosphatidylinositol-4,5-bisphosphate (PIP2[4',5']) phospholipase C, EC 3.1.4.11
   H2O + PIP2[4',5'] => 1,2-diacylglycerol (DG) + H+ + D-myo-inositol-1,4,5-trisphosphate  (cytosol)
   Genes: PLCB2 or PLCB3 or PLCG1

12. Inositol-1,4,5-trisphosphate 3-kinase, EC 2.7.1.127
   ATP + D-myo-inositol-1,4,5-trisphosphate => ADP + H+ + 1D-myo-inositol-1,3,4,5-tetrakisphosphate  (cytosol)

13. 1D-myo-Inositol 1,3,4,5-tetrakisphosphate 5-phosphohydrolase, EC 3.1.3.56, 3.1.3.86
   H2O + 1D-myo-inositol-1,3,4,5-tetrakisphosphate => 1D-myo-inositol-1,3,4-trisphosphate + Orthophosphate  (cytosol)
   Genes: I5P1 [INPP5A] or SHIP1 [INPP5D] or I5P2 [INPP5B]

14. 1D-myo-Inositol 1,3,4,5-tetrakisphosphate 3-phosphohydrolase
   H2O + 1D-myo-inositol-1,3,4,5-tetrakisphosphate => D-myo-inositol-1,4,5-trisphosphate + Orthophosphate  (cytosol)
   Genes: MINP1 [MINPP1] or PTEN

15. 1D-myo-Inositol-1,4,5-trisphosphate 5-phosphohydrolase, EC 3.1.3.56
   H2O + D-myo-inositol-1,4,5-trisphosphate => 1D-myo-inositol-1,4-bisphosphate + Orthophosphate  (cytosol)
   Genes: SYNJ1 or I5P1 [INPP5A] or MINP1 [MINPP1] or I5P2 [INPP5B]

16. Phosphatidylinositol-4,5-bisphosphate (PIP2[4',5']) 4-phosphatase, EC 3.1.3.78
   H2O + PIP2[4',5'] => PIP[5'] + Orthophosphate  (cytosol)
   Genes: PP4P1 [PIP4P1]

17. Phosphatidylinositol 5-phosphate (PIP[5']) 4-kinase (ATP), EC 2.7.1.149
   ATP + PIP[5'] => ADP + H+ + PIP2[4',5']  (cytosol)
   Genes: PI42A [PIP4K2A] or PI42B [PIP4K2B] or PI42C [PIP4K2C] or (PI42A [PIP4K2A] and PI42B [PIP4K2B]) or (PI42A [PIP4K2A] and PI42C [PIP4K2C]) or (PI42B [PIP4K2B] and PI42C [PIP4K2C])

18. Phosphatidylinositol 5-phosphate (PIP[5']) 4-kinase (GTP)
   GTP + PIP[5'] => GDP + H+ + PIP2[4',5']  (cytosol)
   Genes: PI42A [PIP4K2A] or PI42B [PIP4K2B] or PI42C [PIP4K2C] or (PI42A [PIP4K2A] and PI42B [PIP4K2B]) or (PI42A [PIP4K2A] and PI42C [PIP4K2C]) or (PI42B [PIP4K2B] and PI42C [PIP4K2C])

19. 5-diphospho-1D-myo-inositol 1,2,3,4,6-pentakisphosphate 5-diphosphohydrolase, EC 3.6.1.52
   5-diphospho-1D-myo-inositol 1,2,3,4,6-pentakisphosphate + H2O => H+ + 1D-myo-inositol-hexakisphosphate + Orthophosphate  (cytosol)
   Genes: NUDT4

20. ATP:1D-myo-inositol-hexakisphosphate 1-phosphotransferase, EC 2.7.4.24
   ATP + 1D-myo-inositol-hexakisphosphate => 1-diphospho-1D-myo-inositol 2,3,4,5,6-pentakisphosphate + ADP  (cytosol)
   Genes: VIP2 [PPIP5K2]

21. ATP:1D-myo-inositol-5-diphosphate-pentakisphosphate 1-phosphotransferase, EC 2.7.4.21
   5-diphospho-1D-myo-inositol 1,2,3,4,6-pentakisphosphate + ATP => 1,5-bis(diphospho)-1D-myo-inositol 2,3,4,6-tetrakisphosphate + ADP  (cytosol)
   Genes: VIP2 [PPIP5K2]

22. 1D-myo-Inositol 1,3,4,5,6-pentakisphosphate 3-phosphohydrolase
   H2O + 1D-myo-inositol-1,3,4,5,6-pentakisphosphate => 1D-myo-inositol-1,4,5,6-tetrakisphosphate + Orthophosphate  (cytosol)
   Genes: MINP1 [MINPP1]

23. 1D-myo-Inositol 1,4,5,6-tetrakisphosphate 6-phosphohydrolase
   H2O + 1D-myo-inositol-1,4,5,6-tetrakisphosphate => D-myo-inositol-1,4,5-trisphosphate + Orthophosphate  (cytosol)
   Genes: MINP1 [MINPP1]

24. 1D-myo-inositol-3-phosphate lyase (isomerizing), EC 5.5.1.4
   beta-D-Glucose 6-phosphate => 1D-myo-inositol-3-phosphate  (cytosol)
   Genes: INO1 [ISYNA1]

25. 1D-myo-Inositol 3-phosphate phosphohydrolase, EC 3.1.3.25
   H2O + 1D-myo-inositol-3-phosphate => inositol + Orthophosphate  (cytosol)
   Genes: IMPA1 or IMPA2

26. Phosphatidylinositol (PI) 3-kinase
   ATP + PI => ADP + H+ + PIP[3']  (cytosol)
   Genes: PK3C3 [PIK3C3] and BECN1 and PI3R4 [PIK3R4] and BAKOR [ATG14]

27. Phosphatidylinositol 3-phosphate (PIP[3']) 4-kinase, EC 2.7.1.68
   ATP + PIP[3'] => ADP + H+ + PIP2[3',4']  (cytosol)
   Genes: PI51A [PIP5K1A] or PI51C [PIP5K1C]

28. Phosphatidylinositol-3,4-bisphosphate (PIP2[3',4']) 5-kinase, EC 2.7.1.68
   ATP + PIP2[3',4'] => ADP + H+ + PIP3[3',4',5']  (cytosol)
   Genes: PI51A [PIP5K1A] or PI51C [PIP5K1C]

29. Phosphatidylinositol-3,4,5-trisphosphate (PIP3[3',4',5']) 5-phosphatase, EC 3.1.3.-
   H2O + PIP3[3',4',5'] => PIP2[3',4'] + Orthophosphate  (cytosol)
   Genes: SHIP1 [INPP5D] or FIG4

30. Phosphatidylinositol 3-phosphate (PIP[3']) 5-kinase, EC 2.7.1.68
   ATP + PIP[3'] => ADP + H+ + 1-phosphatidyl-myo-inositol-3,5-bisphosphate  (cytosol)
   Genes: PI51A [PIP5K1A] or PI51C [PIP5K1C]

31. Phosphatidylinositol-3,5-bisphosphate (PIP2[3',5']) 3-phosphatase
   H2O + 1-phosphatidyl-myo-inositol-3,5-bisphosphate => PIP[5'] + Orthophosphate  (cytosol)
   Genes: (MTM1 and MTMRC [MTMR12]) or (MTMR2 and MTMRC [MTMR12]) or (MTMR2 and MTMR5 [SBF1]) or MTMR1 or MTMR2

32. Phosphatidylinositol-3,5-bisphosphate (PIP2[3',5']) 4-kinase
   ATP + 1-phosphatidyl-myo-inositol-3,5-bisphosphate => ADP + H+ + PIP3[3',4',5']  (cytosol)
   Genes: PI51A [PIP5K1A] or PI51C [PIP5K1C]

33. Phosphatidylinositol-3,5-bisphosphate (PIP2[3',5']) 5-phosphatase
   H2O + 1-phosphatidyl-myo-inositol-3,5-bisphosphate => PIP[3'] + Orthophosphate  (cytosol)
   Genes: FIG4

34. Phosphatidylinositol-3 phosphate (PIP[3']) 3-phosphatase
   H2O + PIP[3'] => PI + Orthophosphate  (cytosol)
   Genes: (MTM1 and MTMRC [MTMR12]) or (MTMR2 and MTMRC [MTMR12]) or (MTMR2 and MTMR5 [SBF1]) or MTMR1 or MTMR2 or SAC1 [SACM1L]

35. Phosphatidylinositol (PI) 5-kinase
   ATP + PI => ADP + H+ + PIP[5']  (cytosol)
   Genes: PI51A [PIP5K1A] or PI51C [PIP5K1C]

Subsystem: Inositol phosphate metabolism